workspaceWorkingMsiModel25Aug (franciscozorrilla/Chalmers-iGEM2018): Fatty acid transfer reactions
Organism: an organism or community that the file does not name
9 reactions.

- m02040c + m02678c → m01597c + m02674c. HMR_0709 (EC 3.1.2.2, 3.1.2.22), no gene assigned.
- m01728c + m02040c → m00184c + m02344c. HMR_2172 (EC 3.1.2.14, 3.1.2.21), no gene assigned.
- m00184c + m01261c → m01258c + m01597c. HMR_2150 (EC 2.3.1.85), no gene assigned.
- m00184c + m02444c → m01597c + m02442c. HMR_2151 (EC 2.3.1.85, 2.3.1.39), no gene assigned.
- m02040c + m02972c → m00184c + m02494c. HMR_2177 (EC 3.1.2.14, 3.1.2.21), no gene assigned.
- m02040c + m02115c → m00184c + m02674c. HMR_2182 (EC 3.1.2.14, 3.1.2.21), no gene assigned.
- m02040c + m03048c → m00184c + m03051c. HMR_2248 (EC 3.1.2.14, 3.1.2.21), no gene assigned.
- m02040c + m02687c → m00184c + m02690c. HMR_2253 (EC 3.1.2.14, 3.1.2.21), no gene assigned.
- m02040c + m02099c → m00184c + m02456c. HMR_2258 (EC 3.1.2.14, 3.1.2.21), no gene assigned.